One subsystem of Path2Models BMID000000141902, a genome-scale metabolic model of Methanococcus aeolicus (strain Nankai-3 / ATCC BAA-1280): 3 reactions and 2 genes.
The model assigns no subsystems; reactions are grouped by the KEGG pathway of their KEGG reaction, so a group may be only a fragment of its pathway. Arrows are two-way because the pipeline did not curate directions.

reaction | equation | compartment | EC | gene rule | PMID
L-Valine:2-oxoglutarate aminotransferase | 3-methyl-2-oxobutanoate + L-glutamate <-> L-valine zwitterion + 2-oxoglutarate | intracellular | 2.6.1.42, 2.6.1.6 | ilvE [Maeo_1195] or MetaCyc_GHVZ_1220_MONOMER | -
L-Isoleucine:2-oxoglutarate aminotransferase | 2-oxoglutarate + L-isoleucine zwitterion <-> (S)-3-methyl-2-oxovalerate + L-glutamate | intracellular | 2.6.1.42, 2.6.1.67 | ilvE [Maeo_1195] or MetaCyc_GHVZ_1220_MONOMER | -
L-Leucine:2-oxoglutarate aminotransferase | 4-methyl-2-oxopentanoate + L-glutamate <-> L-leucine zwitterion + 2-oxoglutarate | intracellular | 2.6.1.42, 2.6.1.6, 2.6.1.67 | ilvE [Maeo_1195] or MetaCyc_GHVZ_1220_MONOMER | -

Subsystem: Glucosinolate biosynthesis